Cardiolipin Biosynthesis CL(12:0/18:0/18:2(9Z,11Z)/i-22:0) (SMP0265505)

Organism: Mus musculus
Category: Metabolite Pathway / Metabolic

Summary
Cardiolipin (CL) is an important component of the inner mitochondrial membrane where it constitutes about 20% of the total lipid composition. It is essential for the optimal function of numerous enzymes that are involved in mitochondrial energy metabolism (Wikipedia). Cardiolipin biosynthesis occurs mainly in the mitochondria, but there also exists an alternative synthesis route for CDP-diacylglycerol that takes place in the endoplasmic reticulum. This second route may supplement this pathway. All membrane-localized enzymes are coloured dark green in the image. First, dihydroxyacetone phosphate (or glycerone phosphate) from glycolysis is used by the cytosolic enzyme glycerol-3-phosphate dehydrogenase [NAD(+)] to synthesize sn-glycerol 3-phosphate. Second, the mitochondrial outer membrane enzyme glycerol-3-phosphate acyltransferase esterifies an acyl-group to the sn-1 position of sn-glycerol 3-phosphate to form 1-acyl-sn-glycerol 3-phosphate (lysophosphatidic acid or LPA). Third, the enzyme 1-acyl-sn-glycerol-3-phosphate acyltransferase converts LPA into phosphatidic acid (PA or 1,2-diacyl-sn-glycerol 3-phosphate) by esterifying an acyl-group to the sn-2 position of the glycerol backbone. PA is then transferred to the inner mitochondrial membrane to continue cardiolipin synthesis. Fourth, magnesium-dependent phosphatidate cytidylyltransferase catalyzes the conversion of PA into CDP-diacylglycerol. Fifth, CDP-diacylglycerol--glycerol-3-phosphate 3-phosphatidyltransferase synthesizes phosphatidylglycerophosphate (PGP). Sixth, phosphatidylglycerophosphatase and protein-tyrosine phosphatase dephosphorylates PGP to form phosphatidylglycerol (PG). Last, cardiolipin synthase catalyzes the synthesis of cardiolipin by transferring a phosphatidyl group from a second CDP-diacylglycerol to PG. It requires a divalent metal cation cofactor.

Reactions among these elements
1. Dihydroxyacetone phosphate + NADH => Glycerol 3-phosphate + NAD; catalyst: Glycerol-3-phosphate dehydrogenase [NAD(+)], cytoplasmic (Gpd1)
2. Lauroyl-CoA + Glycerol 3-phosphate => Coenzyme A + LysoPA(12:0/0:0); catalyst: Glycerol-3-phosphate acyltransferase (Gpam), glycerol-3-phosphate acyltransferase

Proteins
Glycerol-3-phosphate dehydrogenase [NAD(+)], cytoplasmic (Gpd1, P13707); Glycerol-3-phosphate dehydrogenase [NAD(+)], cytoplasmic (Gpd1, Q5DTS5); 1-Acyl-sn-glycerol-3-phosphate acyltransferase epsilon (Agpat5, Q9D1E8); 1-acyl-sn-glycerol-3-phosphate acyltransferase epsilon (Agpat5, Q8CGN6); Phosphatidate cytidylyltransferase 2 (Cds2, Q99L43); Phosphatidate cytidylyltransferase 2 (Cds2, Q6NSU1); CDP-diacylglycerol--glycerol-3-phosphate 3-phosphatidyltransferase, mitochondrial (Pgs1, Q8BHF7); CDP-diacylglycerol--glycerol-3-phosphate 3-phosphatidyltransferase, mitochondrial (Pgs1, Q8R4R7); Phosphatidylglycerophosphatase and protein-tyrosine phosphatase 1 (Ptpmt1, Q66GT5); Phosphatidylglycerophosphatase and protein-tyrosine phosphatase 1 (Ptpmt1, Q9D622); Glycerol-3-phosphate acyltransferase; Cardiolipin synthase

Genes in the diagram
Gpam, Crls1

Metabolites
CDP-DG(12:0/18:0); CDP-DG(18:2(9Z,11Z)/i-22:0); Coenzyme A; Cytidine monophosphate; Cytidine triphosphate; Dihydroxyacetone phosphate; Glycerol 3-phosphate; Hydrogen Ion; Lauroyl-CoA; LysoPA(12:0/0:0); NAD; NADH; PA(12:0/18:0); PG(16:0/16:0); PGP(12:0/18:0); Phosphate; Pyrophosphate; Stearoyl-CoA; Water

References
PMID 3027100, PMID 3755721, PMID 3015943, PMID 1721057, PMID 16682971, PMID 16141072